Cardiolipin Biosynthesis CL(14:0/18:2(9Z,12Z)/18:2(9Z,12Z)/22:1(13Z)) (SMP0096865, PW097888)

Organism: Drosophila melanogaster
Category: Metabolite Pathway / Metabolic

Summary:
Cardiolipin (CL) is an important component of the inner mitochondrial membrane where it constitutes about 20% of the total lipid composition. It is essential for the optimal function of numerous enzymes that are involved in mitochondrial energy metabolism (Wikipedia). Cardiolipin biosynthesis occurs mainly in the mitochondria, but there also exists an alternative synthesis route for CDP-diacylglycerol that takes place in the endoplasmic reticulum. This second route may supplement this pathway. All membrane-localized enzymes are coloured dark green in the image. First, dihydroxyacetone phosphate (or glycerone phosphate) from glycolysis is used by the cytosolic enzyme glycerol-3-phosphate dehydrogenase [NAD(+)] to synthesize sn-glycerol 3-phosphate. Second, the mitochondrial outer membrane enzyme glycerol-3-phosphate acyltransferase esterifies an acyl-group to the sn-1 position of sn-glycerol 3-phosphate to form 1-acyl-sn-glycerol 3-phosphate (lysophosphatidic acid or LPA). Third, the enzyme 1-acyl-sn-glycerol-3-phosphate acyltransferase converts LPA into phosphatidic acid (PA or 1,2-diacyl-sn-glycerol 3-phosphate) by esterifying an acyl-group to the sn-2 position of the glycerol backbone. PA is then transferred to the inner mitochondrial membrane to continue cardiolipin synthesis. Fourth, magnesium-dependent phosphatidate cytidylyltransferase catalyzes the conversion of PA into CDP-diacylglycerol. Fifth, CDP-diacylglycerol--glycerol-3-phosphate 3-phosphatidyltransferase synthesizes phosphatidylglycerophosphate (PGP). Sixth, phosphatidylglycerophosphatase and protein-tyrosine phosphatase dephosphorylates PGP to form phosphatidylglycerol (PG). Last, cardiolipin synthase catalyzes the synthesis of cardiolipin by transferring a phosphatidyl group from a second CDP-diacylglycerol to PG. It requires a divalent metal cation cofactor.

Reactions and transport:
1. NADH + Dihydroxyacetone phosphate + Hydrogen Ion => NAD + Glycerol 3-phosphate; catalysed by Glycerol-3-phosphate dehydrogenase [NAD(+)], cytoplasmic (Gpdh)
2. Tetradecanoyl-CoA + Glycerol 3-phosphate => Coenzyme A + LPA(14:0/0:0); catalysed by BcDNA.GH07066 (mino)
3. Linoleoyl-CoA + LPA(14:0/0:0) => Coenzyme A + PA(14:0/18:2(9Z,12Z)); catalysed by 1-acyl-sn-glycerol-3-phosphate acyltransferase (Agpat1)
4. Transport: PA(14:0/18:2(9Z,12Z)) [Mitochondrial Outer Membrane] => PA(14:0/18:2(9Z,12Z)) [Mitochondrial Inner Membrane]
5. Cytidine triphosphate + PA(14:0/18:2(9Z,12Z)) => CDP-DG(14:0/18:2(9Z,12Z)) + Pyrophosphate; catalysed by Phosphatidate cytidylyltransferase (CdsA-RA); EC 2.7.7.41
6. CDP-DG(14:0/18:2(9Z,12Z)) + Glycerol 3-phosphate => PGP(14:0/18:2(9Z,12Z)) + Cytidine monophosphate; catalysed by CDP-diacylglycerol--glycerol-3-phosphate 3-phosphatidyltransferase (PL D); EC 2.7.8.5
7. PGP(14:0/18:2(9Z,12Z)) + Water => PG(14:0/18:2(9Z,12Z)) + Phosphate; catalysed by Phosphatidylglycerophosphatase and protein-tyrosine phosphatase 1 (PTPMT1)
8. CDP-DG(18:2(9Z,12Z)/22:1(13Z)) + PG(14:0/18:2(9Z,12Z)) => Cytidine monophosphate + CL(14:0/18:2(9Z,12Z)/18:2(9Z,12Z)/22:1(13Z)); catalysed by Probable cardiolipin synthase (CMP-forming) (CLS)

Linked pathways:
Glycolysis via Dihydroxyacetone phosphate

Proteins:
Phosphatidate cytidylyltransferase (CdsA-RA, B6IDT4); BcDNA.GH07066 (mino, Q9Y137); 1-acyl-sn-glycerol-3-phosphate acyltransferase (Agpat1, Q9VYJ4); Glycerol-3-phosphate dehydrogenase [NAD(+)], cytoplasmic (Gpdh, Q9VML0); CDP-diacylglycerol--glycerol-3-phosphate 3-phosphatidyltransferase (PL D, Q9VE36); Phosphatidylglycerophosphatase and protein-tyrosine phosphatase 1 (PTPMT1, Q9VCI6); Probable cardiolipin synthase (CMP-forming) (CLS, Q9VBN4)

Metabolites:
CDP-DG(14:0/18:2(9Z,12Z)); CDP-DG(18:2(9Z,12Z)/22:1(13Z)); CL(14:0/18:2(9Z,12Z)/18:2(9Z,12Z)/22:1(13Z)); Coenzyme A; Cytidine monophosphate; Cytidine triphosphate; Dihydroxyacetone phosphate; Glycerol 3-phosphate; Hydrogen Ion; LPA(14:0/0:0); Linoleoyl-CoA; NAD; NADH; PA(14:0/18:2(9Z,12Z)); PG(14:0/18:2(9Z,12Z)); PGP(14:0/18:2(9Z,12Z)); Phosphate; Pyrophosphate; Tetradecanoyl-CoA; Water

References:
PMID 21676256, PMID 22409430, PMID 21985965, PMID 10731132, PMID 12537568, PMID 12537572